Terpenoid backbone biosynthesis in Salmonella enterica subsp enterica serovar Enteritidis str CDC 2010K 1558
Subsystem of AGORA2 Salmonella enterica subsp enterica serovar Enteritidis str CDC 2010K 1558, a genome-scale metabolic model of Salmonella enterica subsp enterica serovar Enteritidis str CDC 2010K 1558, version 2.01. It holds 15 reactions and 9 genes.

- Glyceraldehyde 3-phosphate + H+ + Pyruvate -> CO2 + 1-deoxy-D-xylulose 5-phosphate in the cytosol. 1-deoxy-D-xylulose 5-phosphate synthase (EC 4.1.3.37), encoded by 885380.3.1285.peg.
- 1-deoxy-D-xylulose 5-phosphate + H+ + NADPH <-> 2-C-methyl-D-erythritol 4-phosphate + NADP+ in the cytosol. 1-deoxy-D-xylulose reductoisomerase, reversible (EC 1.1.1.267), encoded by SEEE1558_RS31925.
- 2-C-methyl-D-erythritol 4-phosphate + CTP + H+ -> 4-(cytidine 5-diphospho)-2-C-methyl-D-erythritol + Diphosphate in the cytosol. 2-C-methyl-D-erythritol 4-phosphate cytidylyltransferase (EC 2.7.7.60), encoded by SEEE1558_RS44305.
- 4-(cytidine 5-diphospho)-2-C-methyl-D-erythritol + ATP -> 2-phospho-4-(cytidine 5-diphospho)-2-C-methyl-D-erythritol + ADP + H+ in the cytosol. 4-(cytidine 5-diphospho)-2-C-methyl-D-erythritol kinase (EC 2.7.1.148), encoded by SEEE1558_RS34655.
- 2-phospho-4-(cytidine 5-diphospho)-2-C-methyl-D-erythritol -> 2-C-methyl-D-erythritol 2,4-cyclodiphosphate + CMP in the cytosol. 2-C-methyl-D-erythritol 2,4-cyclodiphosphate synthase (EC 4.6.1.12), encoded by SEEE1558_RS44300.
- 2-C-methyl-D-erythritol 2,4-cyclodiphosphate + NADH -> 1-hydroxy-2-methyl-2-(E)-butenyl 4-diphosphate + H2O + NAD+ in the cytosol. 2C-methyl-D-erythritol 2,4 cyclodiphosphate dehydratase (EC 1.17.7.1), encoded by SEEE1558_RS31315.
- 1-hydroxy-2-methyl-2-(E)-butenyl 4-diphosphate + H+ + NADH -> Dimethylallyl diphosphate + H2O + NAD+ in the cytosol. 1-hydroxy-2-methyl-2-(E)-butenyl 4-diphosphate reductase (dmpp) (EC 1.17.1.2), encoded by SEEE1558_RS42990.
- 1-hydroxy-2-methyl-2-(E)-butenyl 4-diphosphate + H+ + NADPH <-> Dimethylallyl diphosphate + H2O + NADP+ in the cytosol. 4-hydroxy-3-methylbut-2-enyl diphosphate reductase (NADP), reversible (EC 1.17.1.2), encoded by SEEE1558_RS42990.
- 1-hydroxy-2-methyl-2-(E)-butenyl 4-diphosphate + H+ + NADH -> H2O + Isopentenyl diphosphate + NAD+ in the cytosol. 1-hydroxy-2-methyl-2-(E)-butenyl 4-diphosphate reductase (ipdp) (EC 1.17.1.2), encoded by SEEE1558_RS42990.
- 2-trans,6-trans,10-trans-geranylgeranyl diphosphate(3-) + Isopentenyl diphosphate -> all-trans-Pentaprenyl diphosphate + Diphosphate in the cytosol. geranylgeranyltranstransferase (EC 2.5.1.81), encoded by SEEE1558_RS46175.
- Isopentenyl diphosphate + all-trans-Pentaprenyl diphosphate -> all-trans-Hexaprenyl diphosphate + Diphosphate in the cytosol. trans-pentaprenyltranstransferase (EC 2.5.1.90), encoded by SEEE1558_RS46175.
- all-trans-Hexaprenyl diphosphate + Isopentenyl diphosphate -> all-trans-Heptaprenyl diphosphate + Diphosphate in the cytosol. trans-hexaprenyltranstransferase (EC 2.5.1.30), encoded by SEEE1558_RS46175.
- all-trans-Heptaprenyl diphosphate + Isopentenyl diphosphate -> all-trans-Octaprenyl diphosphate + Diphosphate in the cytosol. all-trans-Heptaprenyltransferase (EC 2.5.1.90), encoded by SEEE1558_RS46175.
- 1-hydroxy-2-methyl-2-(E)-butenyl 4-diphosphate + H+ + NADPH -> H2O + Isopentenyl diphosphate + NADP+ in the cytosol. isopentenyl-diphosphateNAD(P)+ oxidoreductase (EC 1.17.1.2), encoded by SEEE1558_RS42990.
- 4-hydroxybenzoate + all-trans-Nonaprenyl diphosphate; solanesyl diphosphate <-> Nonaprenyl-4-hydroxybenzoate + Diphosphate in the cytosol. solanesyl-diphosphate:4-hydroxybenzoate nonaprenyltransferase, encoded by SEEE1558_RS40685.

Genes: SEEE1558_RS34655, SEEE1558_RS42990, SEEE1558_RS31925, 885380.3.1285.peg, SEEE1558_RS46175, SEEE1558_RS31315, SEEE1558_RS44300, SEEE1558_RS44305, SEEE1558_RS40685